Organism: Drosophila melanogaster
Category: Metabolic

## Reactions and transport
1. NADH + Dihydroxyacetone phosphate + Hydrogen Ion => NAD + Glycerol 3-phosphate; catalyst: Glycerol-3-phosphate dehydrogenase [NAD(+)], cytoplasmic (Gpdh)
2. Pentadecanoyl-CoA + Glycerol 3-phosphate => Coenzyme A + LPA(15:0/0:0); catalyst: BcDNA.GH07066 (mino)
3. Transport: LPA(15:0/0:0) [Mitochondrial Outer Membrane] => LPA(15:0/0:0) [Endoplasmic Reticulum Membrane]
4. Docosanoyl-CoA + LPA(15:0/0:0) => Coenzyme A + PA(15:0/22:0); catalyst: 1-acyl-sn-glycerol-3-phosphate acyltransferase (Agpat1)
5. PA(15:0/22:0) + Water => DG(15:0/22:0/0:0) + Phosphate; catalyst: Phosphatidate phosphatase (wun)
6. DG(15:0/22:0/0:0) + Docosanoyl-CoA => Coenzyme A + TG(15:0/22:0/22:0); catalyst: O-acyltransferase (CG8112)

## Linked pathways
Glycolysis via Dihydroxyacetone phosphate

## Proteins
Putative phosphatidate phosphatase (wun, Q9V576); BcDNA.GH07066 (mino, Q9Y137); O-acyltransferase (CG8112, Q8MYW9); 1-acyl-sn-glycerol-3-phosphate acyltransferase (Agpat1, Q9VYJ4); Glycerol-3-phosphate dehydrogenase [NAD(+)], cytoplasmic (Gpdh, Q9VML0)

## Metabolites
Coenzyme A; DG(15:0/22:0/0:0); Dihydroxyacetone phosphate; Docosanoyl-CoA; Glycerol 3-phosphate; Hydrogen Ion; LPA(15:0/0:0); NAD; NADH; PA(15:0/22:0); Pentadecanoyl-CoA; Phosphate; TG(15:0/22:0/22:0); Water

## Summary
A triglyceride (TG, triacylglycerol, TAG, or triacylglyceride) is an ester derived from glycerol and three fatty acids. Triglycerides are the main constituents of body fat in humans and other animals, as well as vegetable fat (Wikipedia). De novo biosynthesis of triglycerides is also known as the phosphatidic acid pathway. All membrane-localized enzymes are coloured dark green in the image. First, dihydroxyacetone phosphate (or glycerone phosphate) from glycolysis is used by the cytoplasmic enzyme glycerol-3-phosphate dehydrogenase [NAD(+)] to synthesize sn-glycerol 3-phosphate. Second, the mitochondrial outer membrane enzyme glycerol-3-phosphate acyltransferase esterifies an acyl-group to the sn-1 position of sn-glycerol 3-phosphate to form 1-acyl-sn-glycerol 3-phosphate (lysophosphatidic acid or LPA). The next three steps are localized to the endoplasmic reticulum membrane. The enzyme 1-acyl-sn-glycerol-3-phosphate acyltransferase converts LPA into phosphatidic acid (1,2-diacyl-sn-glycerol 3-phosphate) by esterifying an acyl-group to the sn-2 position of the glycerol backbone. Next, phosphatidate phosphatase catalyzes the conversion of phosphatidic acid into diacylglycerol. Last, the enzyme diacylglycerol O-acyltransferase synthesizes triacylglycerol from diacylglycerol and a fatty acyl-CoA.

Pathway: De Novo Triacylglycerol Biosynthesis TG(15:0/22:0/22:0) (SMP0095941, PW096964)